A KEGG organism pathway
Organism: Streptococcus pneumoniae ATCC 700669 (serotype 23F ST81 lineage) (Prokaryotes > Bacteria > Bacilli > Streptococcus)
Projected from a reference pathway through KEGG orthologs, so not all of it need apply to this organism.

[Interactions and regulation (reference wiring, genes placed by orthology)]
* SPN23F00100 [ampC] inhibits beta-Lactam antibiotics.
* beta-Lactam antibiotics inhibits pbp1A, pbp1B, pbp2A, penA and pbpX.
* beta-Lactam antibiotics indirectly activates aliA group (aliA, SPN23F14910 [oppA], SPN23F19100 [oppA], SPN23F19080 [oppB], SPN23F19070 [oppC], SPN23F19060 [oppD], SPN23F19050 [oppF]).

[Genes]
* SPN23F00100: putative exported protein [K01467; EC 3.5.2.6]
* aliA (SPN23F03390): putative extracellular oligopeptide-binding protein [K15580]
* SPN23F14910: putative extracellular oligopeptide-binding protein [K15580]
* SPN23F19100: putative extracellular oligopeptide-binding protein [K15580]
* SPN23F19080: putative oligopeptide transporter permease protein [K15581]
* SPN23F19070: putative oligopeptide transporter permease protein [K15582]
* SPN23F19060: putative oligopeptide transporter ATP-binding protein [K15583]
* SPN23F19050: putative oligopeptide transporter ATP-binding protein [K10823]
* pbp1A (SPN23F03410): putative penicillin-binding protein 1A [K05366; EC 2.4.99.28, 3.4.16.4]
* pbp1B (SPN23F21230): penicillin-binding protein 1B [K03693]
* pbp2A (SPN23F20310): penicillin-binding protein 2a [K12555; EC 2.4.99.28, 3.4.16.4]
* penA (SPN23F16740): penicillin-binding protein 2b [K00687]
* pbpX (SPN23F03080): putative penicillin binding protein 2x [K12556]

The pathway described above: beta-Lactam resistance - Streptococcus pneumoniae ATCC 700669 (serotype 23F ST81 lineage)
KEGG pathway sne01501
Class: Human Diseases > Drug resistance: antimicrobial

The beta-lactam antibiotics are the most widely used group of antibiotics, which exert their effect by interfering with the structural crosslinking of peptidoglycans in bacterial cell walls. Over the past decades, a rapid increase in the number of beta-lactam-resistant clinical isolates is observed. Bacterial resistance to beta-lactam antibiotics can be achieved by any of the following strategies: producing inactivating enzymes called beta-lactamases, altering the beta-lactam targets of penicillin-binding proteins (PBPs), reducing transport of beta-lactams into the periplasmic space via changes in porins, and using the mechanisms for exclusion of beta-lactams by way of efflux pumps. Resistance may result from intrinsic properties of organisms, through gene mutations, and through plasmid- and transposon-specified genes.
